Pyrimidine metabolism in Sulfurihydrogenibium azorense Az-Fu1
Subsystem of KBase model GCF_000021545.1, a genome-scale metabolic model of Sulfurihydrogenibium azorense Az-Fu1. It holds 27 reactions and 22 genes.
The model file names no subsystems; reactions are grouped by the subsystem or pathway that their identifiers have in BiGG, VMH, KEGG or MetaCyc, so a group may be only a fragment of its pathway.

1. ATP:CMP phosphotransferase, EC 2.7.4.14, 2.7.4.25
   ATP + CMP + H+ <=> ADP + CDP  (cytosol)
   Genes: SULAZ_RS00475
   KEGG R00512

2. 2'-Deoxycytidine diphosphate:oxidized-thioredoxin 2'-oxidoreductase, EC 1.17.4.1
   CDP + trdrd => H2O + dCDP + trdox  (cytosol)
   Genes: SULAZ_RS07790
   KEGG R02024

3. ATP:dCDP phosphotransferase, EC 2.7.4.6
   ATP + dCDP <=> ADP + dCTP  (cytosol)
   Genes: SULAZ_RS07355
   KEGG R02326

4. dCTP aminohydrolase, EC 3.5.4.13
   H2O + H+ + dCTP => NH3 + dUTP  (cytosol)
   Genes: SULAZ_RS07680
   KEGG R02325

5. ATP:dUDP phosphotransferase, EC 2.7.4.6
   ATP + dUDP <=> ADP + dUTP  (cytosol)
   Genes: SULAZ_RS07355
   KEGG R02331

6. ATP:dCMP phosphotransferase, EC 2.7.4.14, 2.7.4.25
   ATP + H+ + dCMP <=> ADP + dCDP  (cytosol)
   Genes: SULAZ_RS00475
   KEGG R01665

7. ATP:CDP phosphotransferase, EC 2.7.4.6
   ATP + CDP <=> ADP + CTP  (cytosol)
   Genes: SULAZ_RS07355
   KEGG R00570

8. UTP:ammonia ligase(ADP-forming), EC 6.3.4.2
   ATP + NH3 + UTP <=> ADP + Phosphate + CTP + 2 H+  (cytosol)
   Genes: SULAZ_RS07505
   KEGG R00571

9. CTP aminohydrolase, EC 3.5.4.13
   H2O + CTP + H+ => NH3 + UTP  (cytosol)
   Genes: SULAZ_RS07680
   KEGG R00568

10. UTP:L-glutamine amido-ligase (ADP-forming), EC 6.3.4.2
   H2O + ATP + L-Glutamine + UTP => ADP + Phosphate + L-Glutamate + CTP + 2 H+  (cytosol)
   Genes: SULAZ_RS07505
   KEGG R00573

11. ATP:UDP phosphotransferase, EC 2.7.4.6
   ATP + UDP <=> ADP + UTP  (cytosol)
   Genes: SULAZ_RS07355
   KEGG R00156

12. Orotidine-5'-phosphate:diphosphate phospho-alpha-D-ribosyl-transferase, EC 2.4.2.10
   PRPP + Orotate => PPi + H+ + Orotidylic acid  (cytosol)
   Genes: SULAZ_RS03960
   KEGG R01870

13. orotidine-5'-phosphate carboxy-lyase (UMP-forming), EC 4.1.1.23
   H+ + Orotidylic acid => CO2 + UMP  (cytosol)
   Genes: SULAZ_RS02125
   KEGG R00965

14. dGTP:uridine 5'-phosphotransferase, EC 2.7.1.48
   H+ + UMP + dGDP => dGTP + Uridine  (cytosol)
   KEGG R01880

15. ATP:UMP phosphotransferase, EC 2.7.4.14, 2.7.4.22, 2.7.4.4
   ATP + H+ + UMP => ADP + UDP  (cytosol)
   KEGG R00158

16. (S)-Dihydroorotate amidohydrolase, EC 3.5.2.3
   H2O + S-Dihydroorotate <=> H+ + N-Carbamoyl-L-aspartate  (cytosol)
   Genes: SULAZ_RS01085
   KEGG R01993

17. ITP:cytidine 5'-phosphotransferase, EC 2.7.1.48
   ITP + Cytidine <=> CMP + H+ + IDP  (cytosol)
   Genes: SULAZ_RS00475
   KEGG R00962

18. uracil hydro-lyase (adding D-ribose 5-phosphate;pseudouridine-5'-phosphate-forming), EC 3.2.-.-, 4.2.1.70
   Uracil + ribose-5-phosphate => H2O + Pseudouridine 5'-phosphate  (cytosol)
   Genes: (SULAZ_RS05175 and SULAZ_RS07415) or (SULAZ_RS03495 and SULAZ_RS07035 and SULAZ_RS00360 and SULAZ_RS02645)
   KEGG R01055

19. UMP:diphosphate phospho-alpha-D-ribosyltransferase, EC 2.4.2.9
   Uracil + PRPP => PPi + H+ + UMP  (cytosol)
   Genes: SULAZ_RS05540
   KEGG R00966

20. P1,P4-bis(5'-uridyl)-tetraphosphate uridylohydrolase, EC 3.6.1.17
   H2O + UppppU => UTP + H+ + UMP  (cytosol)
   Genes: SULAZ_RS04715
   KEGG R00969

21. hydrogen-carbonate:L-glutamine amido-ligase (ADP-forming, carbamate-phosphorylating), EC 6.3.5.5
   H2O + 2 ATP + L-Glutamine + H2CO3 => 2 ADP + Phosphate + L-Glutamate + 2 H+ + Carbamoylphosphate  (cytosol)
   Genes: SULAZ_RS08345 and SULAZ_RS00755 and SULAZ_RS00665
   KEGG R00575

22. Carbamoyl-phosphate:L-aspartate carbamoyltransferase, EC 2.1.3.2
   L-Aspartate + Carbamoylphosphate => Phosphate + H+ + N-Carbamoyl-L-aspartate  (cytosol)
   Genes: SULAZ_RS03940
   KEGG R01397

23. 2'-Deoxyuridine 5'-monophosphate phosphohydrolase, EC 3.1.3.5
   H2O + dUMP <=> Phosphate + Deoxyuridine  (cytosol)
   Genes: SULAZ_RS01545
   KEGG R02102

24. 2'-Deoxyuridine 5'-diphosphate:oxidized-thioredoxin 2'-oxidoreductase, EC 1.17.4.1
   UDP + trdrd => H2O + dUDP + trdox  (cytosol)
   Genes: SULAZ_RS07790
   KEGG R02018

25. 5,10-Methylenetetrahydrofolate:dUMP C-methyltransferase, EC 2.1.1.45
   5-10-Methylenetetrahydrofolate + dUMP => dTMP + Dihydrofolate  (cytosol)
   KEGG R02101

26. ATP:dTMP phosphotransferase, EC 2.7.4.12, 2.7.4.13, 2.7.4.9
   ATP + H+ + dTMP <=> ADP + dTDP  (cytosol)
   Genes: SULAZ_RS01255
   KEGG R02094

27. ATP:dTDP phosphotransferase, EC 2.7.4.6
   ATP + dTDP <=> ADP + TTP  (cytosol)
   Genes: SULAZ_RS07355
   KEGG R02093